Vitamin B2 metabolism in Escherichia coli 3003
Subsystem of AGORA2 Escherichia coli 3003, a genome-scale metabolic model of Escherichia coli 3003, version 2.01. It holds 16 reactions and 24 genes.

- D-ribulose 5-phosphate(2-) → 3,4-dihydroxy-2-butanone 4-phosphate + Formate + H+ in the cytosol. 3,4-Dihydroxy-2-butanone-4-phosphate synthase (EC 4.1.99.12), encoded by 869692.4.1489_6.peg.
- 4-(1-D-Ribitylamino)-5-aminouracil + 3,4-dihydroxy-2-butanone 4-phosphate → 6,7-Dimethyl-8-(1-D-ribityl)lumazine + 2 H2O + phosphate in the cytosol. riboflavin synthase (EC 2.5.1.9), encoded by 869692.4.4344_8.peg.
- 2 6,7-Dimethyl-8-(1-D-ribityl)lumazine → 4-(1-D-Ribitylamino)-5-aminouracil + Riboflavin in the cytosol. riboflavin synthase (EC 2.5.1.9), encoded by 869692.4.3343_10.peg.
- CTP + Riboflavin ⇌ CDP + FMN + H+ in the cytosol. CTP:riboflavin 5-phosphotransferase, encoded by WP_001346707.1.
- FMN + H2O → phosphate + Riboflavin in the cytosol. Acid Phosphatase (FMN) (EC 3.1.3.2), encoded by WP_000114251.1.
- ATP + Riboflavin → ADP + FMN + H+ in the cytosol. Riboflavin Kinase (EC 2.7.1.26), encoded by 869692.4.4728_17_19.peg.
- ATP + FMN + H+ → FAD + Diphosphate in the cytosol. FMN Adenylyltransferase (EC 2.7.7.2), encoded by 869692.4.4728_17_19.peg.
- FMN + H+ + NADH → Reduced FMN + NAD+ in the cytosol. FMN reductase (EC 1.5.1.29), encoded by EC3003_RS09680 or WP_001028095.1 or WP_001179443.1.
- 2,5-Diamino-6-(ribosylamino)-4-(3H)-pyrimidinone 5-phosphate + H2O + H+ → 5-Amino-6-(5-phosphoribosylamino)uracil + Ammonium in the cytosol. diaminohydroxyphosphoribosylaminopryrimidine deaminase (25drapp) (EC 3.5.4.26), encoded by 869692.4.4345_2_5.peg.
- 5-Amino-6-(5-phosphoribosylamino)uracil + H+ + NADPH → 5-Amino-6-(5-phosphoribitylamino)uracil + NADP+ in the cytosol. 5-amino-6-(5-phosphoribosylamino)uracil reductase (EC 1.1.1.193), encoded by 869692.4.4345_2_5.peg.
- 5-Amino-6-(5-phosphoribitylamino)uracil + H2O → 4-(1-D-Ribitylamino)-5-aminouracil + phosphate in the cytosol. pyrimidine phosphatase (EC 3.1.3.-), encoded by WP_001298457.1.
- 4 Fe2+ + 4 H+ + O2 → 4 Fe3+ + 2 H2O in the cytosol. Ferroxidase (EC 1.16.3.1), encoded by EC3003_RS08655.
- GTP + 3 H2O → 2,5-Diamino-6-hydroxy-4-(5-phosphoribosylamino)-pyrimidine + Formate + 2 H+ + Diphosphate in the cytosol. GTP cyclohydrolase II (EC 3.5.4.25), encoded by 869692.4.3682.peg.
- 2,5-Diamino-6-hydroxy-4-(5-phosphoribosylamino)-pyrimidine + H2O + H+ → 5-Amino-6-(5-phosphoribosylamino)uracil + Ammonium in the cytosol. diaminohydroxyphosphoribosylaminopyrimidine deaminase (EC 3.5.4.26), encoded by (EC3003_RS02355 and EC3003_RS02355) or (EC3003_RS14810 or WP_001346752.1).
- ATP + GTP → AMP + Guanosine 3-diphosphate 5-triphosphate + H+ in the cytosol. GTP diphosphokinase (EC 2.7.6.5), encoded by EC3003_RS14405 or EC3003_RS18610 or WP_000226815.1.
- H2O + NMN → phosphate + N-Ribosylnicotinamide in the cytosol. 5-Nucleotidase (dTMP) (EC 3.1.3.35, 3.1.3.5, 3.1.3.89), encoded by (EC3003_RS20380 or EC3003_RS02680 or EC3003_RS20390 or EC3003_RS20375) or EC3003_RS21315.